Cardiolipin Biosynthesis CL(i-13:0/a-13:0/a-13:0/a-21:0)[rac] (SMP0408563)

Organism: Mus musculus
Category: Metabolite Pathway / Metabolic

Reactions among these elements:
1. Dihydroxyacetone phosphate + NADH => Glycerol 3-phosphate + NAD; catalysed by Glycerol-3-phosphate dehydrogenase [NAD(+)], cytoplasmic (Gpd1)
2. Isotridecanoyl-CoA + Glycerol 3-phosphate => Coenzyme A + LysoPA(i-13:0/0:0); catalysed by Glycerol-3-phosphate acyltransferase
3. LysoPA(i-13:0/0:0) + Anteisotridecanoyl-CoA => PA(i-13:0/a-13:0) + Coenzyme A; catalysed by 1-Acyl-sn-glycerol-3-phosphate acyltransferase epsilon
4. Cytidine triphosphate + PA(i-13:0/a-13:0) => Pyrophosphate + CDP-DG(i-13:0/a-13:0); catalysed by Phosphatidate cytidylyltransferase 2
5. CDP-DG(i-13:0/a-13:0) + Glycerol 3-phosphate => PGP(i-13:0/a-13:0) + Cytidine monophosphate; catalysed by CDP-diacylglycerol--glycerol-3-phosphate 3-phosphatidyltransferase, mitochondrial

Proteins:
Glycerol-3-phosphate dehydrogenase [NAD(+)], cytoplasmic (Gpd1, P13707); Glycerol-3-phosphate dehydrogenase [NAD(+)], cytoplasmic (Gpd1, Q5DTS5); 1-Acyl-sn-glycerol-3-phosphate acyltransferase epsilon (Agpat5, Q9D1E8); 1-acyl-sn-glycerol-3-phosphate acyltransferase epsilon (Agpat5, Q8CGN6); Phosphatidate cytidylyltransferase 2 (Cds2, Q99L43); Phosphatidate cytidylyltransferase 2 (Cds2, Q6NSU1); CDP-diacylglycerol--glycerol-3-phosphate 3-phosphatidyltransferase, mitochondrial (Pgs1, Q8BHF7); CDP-diacylglycerol--glycerol-3-phosphate 3-phosphatidyltransferase, mitochondrial (Pgs1, Q8R4R7); Phosphatidylglycerophosphatase and protein-tyrosine phosphatase 1 (Ptpmt1, Q66GT5); Phosphatidylglycerophosphatase and protein-tyrosine phosphatase 1 (Ptpmt1, Q9D622); Glycerol-3-phosphate acyltransferase; Cardiolipin synthase

Genes in the diagram:
Gpam, Crls1

Metabolites:
Anteisotridecanoyl-CoA; CDP-DG(a-13:0/a-21:0); CDP-DG(i-13:0/a-13:0); Coenzyme A; Cytidine monophosphate; Cytidine triphosphate; Dihydroxyacetone phosphate; Glycerol 3-phosphate; Hydrogen Ion; Isotridecanoyl-CoA; LysoPA(i-13:0/0:0); NAD; NADH; PA(i-13:0/a-13:0); PG(16:0/16:0); PGP(i-13:0/a-13:0); Phosphate; Pyrophosphate; Water

Summary:
Cardiolipin (CL) is an important component of the inner mitochondrial membrane where it constitutes about 20% of the total lipid composition. It is essential for the optimal function of numerous enzymes that are involved in mitochondrial energy metabolism (Wikipedia). Cardiolipin biosynthesis occurs mainly in the mitochondria, but there also exists an alternative synthesis route for CDP-diacylglycerol that takes place in the endoplasmic reticulum. This second route may supplement this pathway. All membrane-localized enzymes are coloured dark green in the image. First, dihydroxyacetone phosphate (or glycerone phosphate) from glycolysis is used by the cytosolic enzyme glycerol-3-phosphate dehydrogenase [NAD(+)] to synthesize sn-glycerol 3-phosphate. Second, the mitochondrial outer membrane enzyme glycerol-3-phosphate acyltransferase esterifies an acyl-group to the sn-1 position of sn-glycerol 3-phosphate to form 1-acyl-sn-glycerol 3-phosphate (lysophosphatidic acid or LPA). Third, the enzyme 1-acyl-sn-glycerol-3-phosphate acyltransferase converts LPA into phosphatidic acid (PA or 1,2-diacyl-sn-glycerol 3-phosphate) by esterifying an acyl-group to the sn-2 position of the glycerol backbone. PA is then transferred to the inner mitochondrial membrane to continue cardiolipin synthesis. Fourth, magnesium-dependent phosphatidate cytidylyltransferase catalyzes the conversion of PA into CDP-diacylglycerol. Fifth, CDP-diacylglycerol--glycerol-3-phosphate 3-phosphatidyltransferase synthesizes phosphatidylglycerophosphate (PGP). Sixth, phosphatidylglycerophosphatase and protein-tyrosine phosphatase dephosphorylates PGP to form phosphatidylglycerol (PG). Last, cardiolipin synthase catalyzes the synthesis of cardiolipin by transferring a phosphatidyl group from a second CDP-diacylglycerol to PG. It requires a divalent metal cation cofactor.

References:
PMID 3027100, PMID 3755721, PMID 3015943, PMID 1721057, PMID 16682971, PMID 16141072